bsubtilis-GEM (hollowjellyfish0405/GEM-Analysis-gapseq-AlphaGEM-Zebrafish): Reactions with no subsystem (part 2 of 2)
Organism: an organism or community that the file does not name
252 reactions and 158 genes.

reaction | equation | compartment | EC | gene rule | PMID
rhea_37139_c | Octadecenoyl-CoA (n-C18:1CoA) + 1-(9Z,12Z,15Z)-octadecatrienoyl-sn-glycero-3-phosphate -> CoA + 1-(9Z,12Z,15Z)-octadecatrienoyl-2-(9Z)-octadecenoyl-sn-glycero-3-phosphate | cytoplasm | - | O07584 | -
rhea_37151_c | Octadecenoyl-CoA (n-C18:1CoA) + 1-heptadecanoyl-sn-glycero-3-phosphate -> CoA + 1-heptadecanoyl-2-(9Z)-octadecenoyl-sn-glycero-3-phosphate | cytoplasm | - | O07584 | -
rhea_37155_c | heptadecanoyl-CoA + 1-(9Z-octadecenoyl)-sn-glycero-3-phosphate -> CoA + 1-(9Z)-octadecenoyl-2-heptadecanoyl-sn-glycero-3-phosphate | cytoplasm | - | O07584 | -
rhea_37159_c | (9Z,12Z)-octadecadienoyl-CoA + 1-(9Z-octadecenoyl)-sn-glycero-3-phosphate -> CoA + 1-(9Z)-octadecenoyl-2-(9Z,12Z)-octadecadienoyl-sn-glycero-3-phosphate | cytoplasm | - | O07584 | -
rhea_37163_c | Octadecenoyl-CoA (n-C18:1CoA) + 1-octadecanoyl-sn-glycerol 3-phosphate -> CoA + 1-octadecanoyl-2-(9Z-octadecenoyl)-sn-glycero-3-phosphate | cytoplasm | - | O07584 | -
rhea_37171_c | Tetradecanoyl-CoA (n-C14:0CoA) + 1-(9Z-octadecenoyl)-sn-glycero-3-phosphate -> CoA + 1-(9Z)-octadecenoyl-2-tetradecanoyl-sn-glycero-3-phosphate | cytoplasm | - | O07584 | -
rhea_37175_c | pentadecanoyl-CoA + 1-(9Z-octadecenoyl)-sn-glycero-3-phosphate -> CoA + 1-(9Z)-octadecenoyl-2-pentadecanoyl-sn-glycero-3-phosphate | cytoplasm | - | O07584 | -
rhea_37179_c | Octadecenoyl-CoA (n-C18:1CoA) + 1-(6Z,9Z,12Z-octadecatrienoyl)-sn-glycero-3-phosphate -> CoA + (6Z,9Z,12Z)-octadecatrienoyl-2-(9Z)-octadecenoyl-sn-glycero-3-phosphate | cytoplasm | - | O07584 | -
rhea_37183_c | Octadecenoyl-CoA (n-C18:1CoA) + 1-eicosanoyl-sn-glycero-3-phosphate -> CoA + 1-eicosanoyl-2-(9Z)-octadecenoyl-sn-glycero-3-phosphate | cytoplasm | - | O07584 | -
rhea_37187_c | 1-tetradecanoyl-sn-glycerol 3-phosphate + Octadecenoyl-CoA (n-C18:1CoA) -> CoA + 1-tetradecanoyl-2-(9Z)-octadecenoyl-sn-glycero-3-phosphate | cytoplasm | - | O07584 | -
rhea_37223_c | 1-hexadecanoyl-sn-glycerol 3-phosphate + Hexadecenoyl-CoA (n-C16:1CoA) -> CoA + 1-hexadecanoyl-2-[(9Z)-hexadec-9-enoyl]-sn-glycero-3-phosphate | cytoplasm | - | O07584 | -
rhea_37451_c | eicosanoyl-CoA + 1-(9Z-octadecenoyl)-sn-glycero-3-phosphate -> CoA + 1-(9Z)-octadecenoyl-2-eicosanoyl-sn-glycero-3-phosphate | cytoplasm | - | O07584 | -
rhea_37595_c | 1-(9Z-octadecenoyl)-sn-glycero-3-phosphate + nonadecanoyl-CoA -> CoA + 1-(9Z)-octadecenoyl-2-nonadecanoyl-sn-glycero-3-phosphate | cytoplasm | - | O07584 | -
rhea_37603_c | 1-(9Z-octadecenoyl)-sn-glycero-3-phosphate + (11Z)-octadecenoyl-CoA -> CoA + 1-(9Z)-octadecenoyl-2-(11Z)-octadecenoyl-sn-glycero-3-phosphate | cytoplasm | - | O07584 | -
rhea_37607_c | 1-(9Z-octadecenoyl)-sn-glycero-3-phosphate + (6Z)-octadecenoyl-CoA -> CoA + 1-(9Z)-octadecenoyl-2-(6Z)-octadecenoyl-sn-glycero-3-phosphate | cytoplasm | - | O07584 | -
rhea_37143_c | Palmitoyl-CoA (n-C16:0CoA) + 1-(9Z-octadecenoyl)-sn-glycero-3-phosphate -> CoA + 1-(9Z)-octadecenoyl-2-hexadecanoyl-sn-glycero-3-phosphate | cytoplasm | - | O07584 | -
rhea_37131_c | Octadecenoyl-CoA (n-C18:1CoA) + 1-(9Z-octadecenoyl)-sn-glycero-3-phosphate -> CoA + 1,2-di-(9Z-octadecenoyl)-sn-glycero-3-phosphate | cytoplasm | - | O07584 | -
rhea_37455_c | Octadecenoyl-CoA (n-C18:1CoA) + 1-(5Z,8Z,11Z,14Z-eicosatetraenoyl)-sn-glycero-3-phosphate -> CoA + 1-(5Z,8Z,11Z,14Z)-eicosatetraenoyl-2-(9Z)-octadecenoyl-sn-glycero-3-phosphate | cytoplasm | - | O07584 | -
rhea_55304_c | (9Z,12Z)-octadecadienoyl-CoA + 1-octadecanoyl-sn-glycerol 3-phosphate -> CoA + 1-octadecanoyl-2-(9Z,12Z-octadecadienoyl)-sn-glycero-3-phosphate | cytoplasm | - | O07584 | -
rhea_37443_c | (5Z,8Z,11Z,14Z)-eicosatetraenoyl-CoA + 1-(9Z-octadecenoyl)-sn-glycero-3-phosphate -> CoA + 1-(9Z)-octadecenoyl-2-(5Z,8Z,11Z,14Z)-eicosatetraenoyl-sn-glycero-3-phosphate | cytoplasm | - | O07584 | -
rhea_42588_c | (5Z,8Z,11Z,14Z)-eicosatetraenoyl-CoA + 1-octadecanoyl-sn-glycerol 3-phosphate -> CoA + 1-octadecanoyl-2-(5Z,8Z,11Z,14Z-eicosatetraenoyl)-sn-glycero-3-phosphate | cytoplasm | - | O07584 | -
rhea_46036_c | Deoxycytidine + UTP -> H+ + dCMP + UDP | cytoplasm | 2.7.1.74 | P37529 | -
ferredoxin:NADP+ oxidoreductase | H+ + 2 reduced [2Fe-2S]-[ferredoxin] + NADP+ -> 2 [2Fe-2S] iron-sulfur cluster + NADPH | cytoplasm | 1.18.1.7 | O31475 | -
beta-lactamhydrolase | H2O + a beta-lactam -> a substituted beta-amino acid | cytoplasm | 3.5.2.6 | P39824 | -
pyruvate:oxygen 2-oxidoreductase (phosphorylating) | Pyruvate + O2 + H+ + Phosphate -> Hydrogen peroxide + CO2 + Acetyl phosphate | cytoplasm | 1.2.3.3 | P96591 | -
butanoyl-CoA:phosphate butanoyltransferase | Phosphate + Butanoyl-CoA -> CoA + butanoyl phosphate | cytoplasm | 2.3.1.19 | P54530 | -
L-histidine ammonia-lyase (urocanate-forming) | L-Histidine -> trans-urocanate + Ammonium | cytoplasm | 4.3.1.3 | P10944 | -
sn-glycerol-1-phosphate:NAD 2-oxidoreductase | NAD+ + sn-glycerol 1-phosphate -> H+ + Dihydroxyacetone phosphate + NADH | cytoplasm | 1.1.1.261 | P94527 | -
sn-glycerol-1-phosphate:NADP 2-oxidoreductase | sn-glycerol 1-phosphate + NADP+ -> H+ + Dihydroxyacetone phosphate + NADPH | cytoplasm | 1.1.1.261 | P94527 | -
(S)-2-hydroxy-2-methyl-3-oxobutanoate carboxy-lyase | H+ + (S)-2-Acetolactate -> (R)-acetoin + CO2 | cytoplasm | 4.1.1.5 | Q04777 | -
(S)-3-hydroxybutanoyl-CoA 3-epimerase | (3S)-3-hydroxybutanoyl-CoA -> (3R)-3-hydroxybutanoyl-CoA | cytoplasm | 5.1.2.3 | O32178 | -
ATP:S5-methyl-5-thio-D-ribose 1-phosphotransferase | ATP + 5-Methylthio-D-ribose -> H+ + ADP + S-methyl-5-thio-alpha-D-ribose 1-phosphate | cytoplasm | 2.7.1.100 | O31663 | -
5-methylthio-5-deoxy-D-ribose-1-phosphate ketol-isomerase | S-methyl-5-thio-alpha-D-ribose 1-phosphate -> S-methyl-5-thio-D-ribulose 1-phosphate | cytoplasm | 5.3.1.23 | O31662 | -
D-galacturonate:NAD+ 1-oxidoreductase | NAD+ + beta-D-galacturonate -> H+ + NADH + D-galactaro-1,5-lactone | cytoplasm | 1.1.1.203 | P53560 | -
(S)-3-hydroxyacyl-CoA:NAD+ oxidoreductase | (3S)-3-Hydroxyadipyl-CoA + NAD+ -> H+ + 3-Oxoadipyl-CoA + NADH | cytoplasm | - | O32178 | -
rhea_40211_c | NAD+ + (3S)-hydroxytetradecanedioyl-CoA -> H+ + NADH + 3-oxotetradecanedioyl-CoA | cytoplasm | - | O32178 | -
rhea_47440_c | NAD+ + (3S)-hydroxy-(7Z-hexadecenoyl)-CoA -> H+ + NADH + 3-oxo-(7Z-hexadecenoyl)-CoA | cytoplasm | - | O32178 | -
rhea_47456_c | NAD+ + (3S)-hydroxy-(5Z-tetradecenoyl)-CoA -> H+ + NADH + 3-oxo-(5Z-tetradecenoyl)-CoA | cytoplasm | - | O32178 | -
rhea_78727_c | NAD+ + (3S)-hydroxydocosanoyl-CoA -> H+ + NADH + 3-oxodocosanoyl-CoA | cytoplasm | - | O32178 | -
rhea_78731_c | NAD+ + (3S)-hydroxyeicosanoyl-CoA -> H+ + NADH + 3-oxoeicosanoyl-CoA | cytoplasm | - | O32178 | -
rhea_78739_c | NAD+ + (3S)-hydroxyoctadecanoyl-CoA -> 3-Oxooctadecanoyl-CoA + H+ + NADH | cytoplasm | - | O32178 | -
rhea_78735_c | NAD+ + (3S)-hydroxytetracosanoyl-CoA -> H+ + NADH + 3-oxotetracosanoyl-CoA | cytoplasm | - | O32178 | -
cephalosporin-C acetylhdrolase | H2O + cephalosporin C -> H+ + Acetate + deacetylcephalosporin C | cytoplasm | 3.1.1.41 | P94388 | -
(2R)-O-phospho-3-sulfolactate sulfo-lyase | (2R)-O-phospho-3-sulfolactate -> Sulfite + H+ + Phosphoenolpyruvate | cytoplasm | 4.4.1.19 | O06739 | -
(R)-2-phospho-3-sulfolactate phosphohydrolase | H2O + (2R)-O-phospho-3-sulfolactate -> Phosphate + (2R)-3-sulfolactate | cytoplasm | 3.1.3.71 | O06738 | -
L-proline:quinone oxidoreductase | a quinone + L-Proline -> 1-Pyrroline-5-carboxylate + H+ + a quinol | cytoplasm | 1.5.5.2 | O32179 or P94390 | -
DNA-6-O-methylguanine:protein-L-cysteine S-methyltransferase | [protein]-dithiol + a 6-O-methyl-2'-deoxyguanosine in DNA -> S-methyl-L-cysteinyl-[protein] + a 2'-deoxyguanosine in DNA | cytoplasm | 2.1.1.63 | P19220 | -
formyl-L-methionyl peptide amidohydrolase | H2O + N-terminal N-formyl-L-methionyl-[peptide] -> Formate + N-terminal L-methionyl-[peptide] | cytoplasm | 3.5.1.88 | Q45495 | -
GTP:GTP guanylyltransferase | 2 GTP -> 2 Diphosphate + 3',3'-c-di-GMP | cytoplasm | 2.7.7.65 | O34325 or P54595 | -
5-deoxy-D-glucuronate aldose-ketose-isomerase | 5-deoxy-D-glucuronate -> 5-dehydro-2-deoxy-D-gluconate | cytoplasm | 5.3.1.30 | P42413 | -
D-arabino-hex-3-ulose-6-phosphate isomerase | D-arabino-hex-3-ulose 6-phosphate -> beta-D-fructose 6-phosphate | cytoplasm | 5.3.1.27 | P42404 | -
rhea_26269_c | 3 H+ + Co-precorrin-2 -> Co2+ + precorrin-2 | cytoplasm | 4.99.1.3 | O34632 | -
S-adenosyl-L-methionine:uroporphyrin-III C-methyltransferase | NAD+ + precorrin-2 -> 2 H+ + NADH + sirohydrochlorin | cytoplasm | 1.3.1.76 | O34813 | -
5-hydroxy-2-oxo-4-ureido-2,5-dihydro-1H-imidazole-5-carboxylate carboxy-lyase [(S)-allantoin-forming] | H+ + 5-hydroxy-2-oxo-4-ureido-2,5-dihydro-1H-imidazole-5-carboxylate -> (S)-allantoin + CO2 | cytoplasm | 4.1.1.97 | O32141 | -
(2E,6E)-farnesyl-diphosphate:isopentenyl-diphosphate farnesyltranstransferase (adding 4 isopentenyl units) | 4 Isopentenyl diphosphate + Farnesyl diphosphate -> 4 Diphosphate + all-trans-heptaprenyl diphosphate | cytoplasm | 2.5.1.30 | P31112 | -
all-trans-heptaprenyl-diphosphate diphosphate-lyase (cyclizing, tetraprenyl-beta-curcumene-forming) | all-trans-heptaprenyl diphosphate -> Diphosphate + (R)-tetraprenyl-beta-curcumene | cytoplasm | 4.2.3.130 | O34707 | -
rhea_33495_c | sn-glycerol 1-phosphate + all-trans-heptaprenyl diphosphate -> Diphosphate + 3-heptaprenyl-sn-glycero-1-phosphate | cytoplasm | 2.5.1.n9 | O34790 | -
undecaprenyl-diphosphate phosphohydrolase | H2O + di-trans,octa-cis-undecaprenyl diphosphate -> H+ + Phosphate + di-trans,octa-cis-undecaprenyl phosphate | cytoplasm | 3.6.1.27 | O34349 | -
UDP-N-acetyl-alpha-D-galactosamine:ditrans,octacis-undecaprenyl phosphate N-acetyl-D-galactosaminephosphotransferase | di-trans,octa-cis-undecaprenyl phosphate + UDP-N-acetyl-alpha-D-galactosamine -> UMP + N-acetyl-alpha-D-galactosaminyl-di-trans,octa-cis-undecaprenyl diphosphate | cytoplasm | 2.7.8.40 | O32274 | -
ATP:cob(I)alamin Co-beta-adenosyltransferase | 2 cob(II)alamin-[cyanocobalamin reductase] + 2 ATP + FADH2 -> 2 triphosphate + 2 Adenosylcobalamin + 3 H+ + oxidized [electron-transfer flavoprotein] | cytoplasm | 2.5.1.17 | O34899 | -
rhea_30595_c | O2 + 4-hydroxyphenylacetate + FADH2 -> H2O + 3,4-Dihydroxyphenylacetate + H+ + oxidized [electron-transfer flavoprotein] | cytoplasm | 1.14.14.9 | C0SPC0 | -
rhea_30927_c | H2O + 2-O-(4-deoxy-beta-L-threo-hex-4-enopyranuronosyl)-alpha-L-rhamnose -> 5-dehydro-4-deoxy-D-glucuronate + L-rhamnopyranose | cytoplasm | 3.2.1.172 | O31521 or O34559 | -
nitrilotriacetate,FMNH2:oxygen oxidoreductase (glyoxylate-forming) | O2 + nitrilotriacetate + Reduced FMN -> H2O + Glyoxylate + oxidized [NADPH--hemoprotein reductase] + aminodiacetate | cytoplasm | 1.14.14.10 | O34974 or P54950 | -
(S)-ureidoglycine:glyoxylate aminotransferase | Glyoxylate + (S)-2-ureidoglycine -> Glycine + Oxalureate | cytoplasm | 2.6.1.112 | O32148 | -
8-oxo-dGTP diphosphohydrolase | H2O + 8-oxo-dGTP -> H+ + Diphosphate + 8-oxo-dGMP | cytoplasm | 3.6.1.55 | O35013 | -
4-amino-5-aminomethyl-2-methylpyrimidine aminohydrolase | H2O + 4-amino-5-aminomethyl-2-methylpyrimidine -> 4-Amino-5-hydroxymethyl-2-methylpyrimidine + Ammonium | cytoplasm | 3.5.99.2 | P25052 | -
S-adenosyl-L-methionine:uroporphyrinogen-III C-methyltransferase | 2 S-Adenosyl-L-methionine + Uroporphyrinogen III -> H+ + 2 S-Adenosyl-L-homocysteine + precorrin-2 | cytoplasm | 2.1.1.107 | P42437 | -
acetyl-CoA:(3S)-3,6-diaminohexanoate N6-acetyltransferase | Acetyl-CoA + (3S)-3,6-Diaminohexanoate -> (3S)-6-acetamido-3-aminohexanoate + H+ + CoA | cytoplasm | 2.3.1.264 | O34895 | -
6-phospho-D-gluconate:NAD+ 2-oxidoreductase (decarboxylating) | NAD+ + 6-Phospho-D-gluconate -> CO2 + NADH + D-Ribulose 5-phosphate | cytoplasm | 1.1.1.351 | P12013 or P54448 | -
rhea_33151_c | (R)-dihydrolipoamide + Acetyl-CoA -> CoA + (R)-S(6)-acetyldihydrolipoamide | cytoplasm | 2.3.1.12 | O31550 or P21883 | -
phenylacrylic acid decarboxylase | (E)-4-coumarate + H+ -> CO2 + 4-hydroxystyrene | cytoplasm | 4.1.1.102 | O07006 | -
rhea_33431_c | (2Z,4E)-2-hydroxyhexa-2,4-dienedioate -> (3E)-2-oxohex-3-enedioate | cytoplasm | 5.3.2.6 | P70994 | -
prephenate carboxy-lyase (3-[(4R)-4-hydroxycyclohexa-1,5-dien-1-yl]-2-oxopropanoate-forming) | H+ + Prephenate -> CO2 + 3-[(4R)-4-hydroxycyclohexa-1,5-dien-1-yl]-2-oxopropanoate | cytoplasm | 4.1.1.100 | P39638 | -
rhea_42304_c | H2O + 1,2-di-(9Z-octadecenoyl)-sn-glycero-3-phospho-(1'-sn-glycerol-3'-phosphate) -> Phosphate + 1,2-di-(9Z-octadecenoyl)-sn-glycero-3-phospho-(1'-sn-glycerol) | cytoplasm | - | O32124 or O34349 | -
ferulate carboxy-lyase | H+ + (E)-ferulate -> CO2 + 2-methoxy-4-vinylphenol | cytoplasm | 4.1.1.102 | O07006 | -
UDP-N,N'-diacetylbacillosamine:tritrans,heptacis-undecaprenyl-phosphate N,N'-diacetylbacillosamine transferase | UDP-N,N'-diacetylbacillosamine + tri-trans,hepta-cis-undecaprenyl phosphate -> UMP + N,N'-diacetyl-alpha-D-bacillosaminyl-tri-trans,hepta-cis-undecaprenyl diphosphate | cytoplasm | 2.7.8.36 | P71062 | -
ATP:ATP adenylyltransferase (cyclizing) | 2 ATP -> 2 Diphosphate + 3',3'-c-di-AMP | cytoplasm | 2.7.7.85 | P37573 | -
rhea_54420_c | H2O + 3',3'-c-di-AMP -> 5'-O-phosphonoadenylyl-(3'->5')-adenosine + H+ | cytoplasm | 3.1.4.59 | P37484 or P46344 | -
5-phospho-alpha-D-ribose 1-diphosphate:nicotinate ligase (ADP, diphosphate-forming) | H2O + ATP + Nicotinate + 5-Phospho-alpha-D-ribose 1-diphosphate -> Diphosphate + Phosphate + ADP + Nicotinate D-ribonucleotide | cytoplasm | 6.3.4.21 | O32090 | -
protein-N(pi)-phosphohistidine:D-glucosamine 6-phosphotransferase | D-Glucosamine + N(pros)-phospho-L-histidyl-[protein] -> L-histidyl-[protein] + D-Glucosamine 6-phosphate | cytoplasm | - | P20166 or P39816 | -
UDP-alpha-D-glucose:1,2-diacyl-3-O-(beta-D-glucopyranosyl)-sn-glycerol 6-glucosyltransferase | UDPglucose + a 1,2-diacyl-3-O-(beta-D-glucopyranosyl)-sn-glycerol -> H+ + UDP + a 1,2-diacyl-3-O-(beta-D-Glc-(1->6)-beta-D-Glc)-sn-glycerol | cytoplasm | 2.4.1.315 | C0SPB9 or P54166 | -
UDP-alpha-D-glucose:diglucosyldiacylglycerol 6-glucosyltransferase | UDPglucose + a 1,2-diacyl-3-O-(beta-D-Glc-(1->6)-beta-D-Glc)-sn-glycerol -> H+ + UDP + a 1,2-diacyl-3-O-(beta-D-Glc-(1->6)-beta-D-Glc-(1->6)-beta-D-Glc)-sn-glycerol | cytoplasm | 2.4.1.315 | C0SPB9 or P54166 | -
acyl-ACP:1-acyl-sn-glycerol-3-phosphate 2-O-acyltransferase | a fatty acyl-[ACP] + a 1-acyl-sn-glycero-3-phosphate -> a 1,2-diacyl-sn-glycero-3-phosphate + holo-[ACP] | cytoplasm | 2.3.1.n4 | O07584 | -
rhea_42416_c | a ubiquinone + L-Proline -> 1-Pyrroline-5-carboxylate + a ubiquinol + H+ | cytoplasm | 1.5.5.2 | O32179 or P94390 | -
rhea_43144_c | S-Adenosyl-L-methionine + adenosine in double-stranded RNA -> H+ + S-Adenosyl-L-homocysteine + N(1)-methyladenosine(57)/N(1)-methyladenosine(58) in tRNA | cytoplasm | 2.1.1.217 | P54471 | -
rhea_43200_c | S-Adenosyl-L-methionine + cytidine(72) in tRNA(Thr) -> H+ + S-Adenosyl-L-homocysteine + 2'-O-methylcytidine(4) in tRNA(Pro) | cytoplasm | 2.1.1.226 | P19672 | -
rhea_43204_c | S-Adenosyl-L-methionine + cytidine(72) in tRNA(Thr) -> H+ + S-Adenosyl-L-homocysteine + 2'-O-methylcytidine(4) in tRNA(Pro) | cytoplasm | 2.1.1.227 | P19672 | -
rhea_43384_c | L-arginyl-[dinitrogen reductase] + ATP -> H+ + ADP + N(omega)-phospho-L-arginyl-[protein] | cytoplasm | 2.7.14.1 | P37570 | -
L-lysine:[tRNA(Ile2)]-cytidine34 ligase (AMP-forming) | ATP + L-Lysine + cytidine(72) in tRNA(Thr) -> H+ + Diphosphate + AMP + lysidine(34) in tRNA(Ile2) | cytoplasm | 6.3.4.19 | P37563 | -
L-alanine:L-anticapsin ligase (ADP-forming) | ATP + L-Alanine + L-anticapsin -> H+ + Phosphate + ADP + bacilysin | cytoplasm | 6.3.2.49 | P39641 | -
rhea_46024_c | Hydrogen peroxide + tetradecanoate (n-C14:0) -> H2O + (3R)-hydroxytetradecanoate | cytoplasm | 1.11.2.4 | O31440 | -
rhea_46028_c | Hydrogen peroxide + tetradecanoate (n-C14:0) -> H2O + (2R)-hydroxytetradecanoate | cytoplasm | 1.11.2.4 | O31440 | -
rhea_46032_c | Hydrogen peroxide + tetradecanoate (n-C14:0) -> H2O + (2S)-hydroxytetradecanoate | cytoplasm | 1.11.2.4 | O31440 | -
L-leucyl-tRNALeu:L-leucyl-tRNALeu leucyltransferase (cyclizing) | 2 L-leucyl-tRNA(Leu) -> 2 H+ + cyclo(L-leucyl-L-leucyl) + 2 tRNA(Arg) | cytoplasm | 2.3.2.22 | O34351 | -
trans-cinnamate carboxy-lyase | (E)-cinnamate + H+ -> CO2 + styrene | cytoplasm | 4.1.1.102 | O07006 | -
rhea_57476_c | Hydrogen peroxide + Dodecanoate (n-C12:0) -> 2-hydroxydodecanoate + H2O | cytoplasm | - | O31440 | -
N6-(delta2-Isopentenyl)-adenosine 5'-monophosphate + H2O <=> Isopentenyl adenosine + Orthophosphate | H2O + N(6)-(dimethylallyl)adenosine 5'-phosphate -> N(6)-dimethylallyladenine + alpha-D-Ribose 5-phosphate | cytoplasm | 3.2.2.n1 | O06986 | -
trans-Zeatin riboside monophosphate + H2O <=> trans-Zeatin riboside + Orthophosphate | H2O + 9-ribosyl-trans-zeatin 5'-phosphate -> trans-zeatin + alpha-D-Ribose 5-phosphate | cytoplasm | 3.2.2.n1 | O06986 | -
protein-Npi-phospho-L-histidine:sugar phosphotransferase | sucrose + N(pros)-phospho-L-histidyl-[protein] -> L-histidyl-[protein] + sucrose 6(G)-phosphate | cytoplasm | 2.7.1.211 | P20166 or P39816 | -
protein-N(pi)-phosphohistidine:N-acetyl-D-glucosamine 6-phosphotransferase | N-Acetyl-D-glucosamine + N(pros)-phospho-L-histidyl-[protein] -> L-histidyl-[protein] + N-Acetyl-D-glucosamine 6-phosphate | cytoplasm | 2.7.1.193 | P20166 or P39816 | -
protein-N(pi)-phosphohistidine:D-fructose 1-phosphotransferase | D-Fructose + N(pros)-phospho-L-histidyl-[protein] -> L-histidyl-[protein] + D-Fructose 1-phosphate | cytoplasm | 2.7.1.202 | P71012 | -
protein-N(pi)-phosphohistidine:maltose 6'-phosphotransferase | Maltose + N(pros)-phospho-L-histidyl-[protein] -> L-histidyl-[protein] + Maltose 6'-phosphate | cytoplasm | 2.7.1.208 | P20166 or P39816 | -
L-arginine,reduced-flavodoxin:oxygen oxidoreductase (nitric-oxide-forming) | 4 O2 + 2 L-Arginine + 3 Reduced FMN -> 4 H2O + 2 Nitric oxide + 5 H+ + 2 L-Citrulline + 3 oxidized [NADPH--hemoprotein reductase] | cytoplasm | 1.14.14.47 | O34453 | -
acyl-[acyl-carrier protein],reduced-flavodoxin:oxygen oxidoreductase (pimeloyl-[acyl-carrier protein] forming) | a C2-C8-saturated long-chain fatty acyl-[ACP] + 3 O2 + 2 Reduced FMN -> 3 H2O + 3 H+ + a fatty aldehyde + 2 oxidized [NADPH--hemoprotein reductase] + 6-carboxyhexanoyl-[ACP] | cytoplasm | 1.14.14.46 | P53554 | -
rhea_53428_c | a 4-O-methyl-thymidine in DNA + [protein]-dithiol -> a thymidine in DNA + S-methyl-L-cysteinyl-[protein] | cytoplasm | 2.1.1.63 | P19220 | -
rhea_54816_c | L-lysyl-[histone] + L-glutaminyl-[protein] -> [protein]-L-lysyl-N(6)-5-L-glutamyl-[protein] + Ammonium | cytoplasm | 2.3.2.13 | P40746 | -
rhea_56132_c | (5R)-5,6-dihydro-5-(thymidin-7-yl)thymidine in DNA -> a thymidine dimer in DNA | cytoplasm | 4.1.99.14 | P37956 | -
rhea_56324_c | (2'-deoxyribonucleoside 5'-methylphosphotriester)-DNA + [protein]-dithiol -> 2'-deoxyribonucleotide-DNA + H+ + S-methyl-L-cysteinyl-[protein] | cytoplasm | 2.1.1.n11 | P19219 | -
Fe-coproporphyrin III:hydrogen peroxide oxidoreductase (decarboxylating) | 2 Hydrogen peroxide + 2 H+ + Fe-coproporphyrin III -> 4 H2O + 2 CO2 + Protoheme | cytoplasm | 1.3.98.5 | P39645 | -
protoheme,NADPH---hemoprotein reductase:oxygen oxidoreductase (alpha-methene-oxidizing, hydroxylating) | 3 O2 + 3 Reduced FMN + Protoheme -> 3 H2O + CO + H+ + Fe2+ + biliverdin IXalpha + 3 oxidized [NADPH--hemoprotein reductase] | cytoplasm | 1.14.14.18 | O31534 | -
protoheme,hydrogen-donor:oxygen oxidoreductase (beta-methene-oxidizing, hydroxylating) | 4 O2 + 5 AH2 + 2 H+ + Protoheme -> 5 A + 4 H2O + Formaldehyde + Fe2+ + beta-staphylobilin | cytoplasm | 1.14.99.48 | O31534 | -
formaldehyde:NAD+ oxidoreductase | H2O + Formaldehyde + NAD+ -> Formate + 2 H+ + NADH | cytoplasm | 1.2.1.46 | Q45604 | -
rhea_62372_c | 5,10-Methylenetetrahydrofolate + H+ + NADPH + uridine(47) in tRNA(Phe) -> 5,6,7,8-Tetrahydrofolate + NADP+ + 5-methyluridine(54) in tRNA | cytoplasm | 2.1.1.74 | P39815 | -
(3S)-3-hydroxyacyl-CoA hydro-lyase | (3S)-3-Hydroxyadipyl-CoA -> H2O + (E)-2,3-didehydroadipoyl-CoA | cytoplasm | 4.2.1.17 | O32178 | -
rhea_76995_c | H+ + 2 reduced 2[4Fe-4S]-[ferredoxin] + NADP+ -> 2 [4Fe-4S] iron-sulfur cluster + NADPH | cytoplasm | 1.18.1.2 | O31475 | -
3'-phospho-5'-adenylyl sulfate 3'-phosphohydrolase | H2O + 3'-Phosphoadenylyl sulfate -> Phosphate + Adenosine 5'-phosphosulfate | cytoplasm | 3.1.3.7 | O34600 | -
rhea_77643_c | H2O + adenosine 2',5'-bisphosphate -> Phosphate + AMP | cytoplasm | 3.1.3.7 | O34600 | -
ATP:tau-protein O-phosphotransferase | L-seryl-[protein] + ATP -> H+ + ADP + O-phospho-L-seryl-[pyruvate dehydrogenase E1 alpha subunit] | cytoplasm | 2.7.11.26 | O31435 or O34507 or P10728 or P17904 or P37562 | -
[pyruvate dehydrogenase (lipoamide)]-phosphate phosphohydrolase | H2O + O-phospho-L-seryl-[pyruvate dehydrogenase E1 alpha subunit] -> L-seryl-[protein] + Phosphate | cytoplasm | 3.1.3.43 | O34779 | -
rhea_15881_c | L-seryl-[protein] + ATP -> H+ + ADP + O-phospho-L-seryl-[pyruvate dehydrogenase E1 alpha subunit] | cytoplasm | 2.7.11.8 | O31435 or O34507 or P10728 or P17904 or P37562 | -
[myosin-light-chain]-phosphate phosphohydrolase | H2O + O-phospho-L-seryl-[pyruvate dehydrogenase E1 alpha subunit] -> L-seryl-[protein] + Phosphate | cytoplasm | 3.1.3.53 | O34779 | -
ATP:[L-tyrosine,tetrahydropteridine:oxygen oxidoreductase (3-hydroxylating)] O-phosphotransferase | L-seryl-[protein] + ATP -> H+ + ADP + O-phospho-L-seryl-[pyruvate dehydrogenase E1 alpha subunit] | cytoplasm | 2.7.11.6 | O31435 or O34507 or P10728 or P17904 or P37562 | -
[3-methyl-2-oxobutanoate dehydrogenase (2-methylpropanoyl-transferring)]-phosphate phosphohydrolase | H2O + O-phospho-L-seryl-[pyruvate dehydrogenase E1 alpha subunit] -> L-seryl-[protein] + Phosphate | cytoplasm | 3.1.3.52 | O34779 | -
ATP:[3-methyl-2-oxobutanoate dehydrogenase (lipoamide)] phosphotransferase | L-seryl-[protein] + ATP -> H+ + ADP + O-phospho-L-seryl-[pyruvate dehydrogenase E1 alpha subunit] | cytoplasm | 2.7.11.4 | O31435 or O34507 or P10728 or P17904 or P37562 | -
rhea_19073_c | L-seryl-[protein] + ATP -> H+ + ADP + O-phospho-L-seryl-[pyruvate dehydrogenase E1 alpha subunit] | cytoplasm | 2.7.11.10 | O31435 or O34507 or P10728 or P17904 or P37562 | -
rhea_20333_c | L-seryl-[protein] + ATP -> H+ + ADP + O-phospho-L-seryl-[pyruvate dehydrogenase E1 alpha subunit] | cytoplasm | 2.7.11.31 | O31435 or O34507 or P10728 or P17904 or P37562 | -
ATP:myosin-light-chain O-phosphotransferase | L-seryl-[protein] + ATP -> H+ + ADP + O-phospho-L-seryl-[pyruvate dehydrogenase E1 alpha subunit] | cytoplasm | 2.7.11.18 | O31435 or O34507 or P10728 or P17904 or P37562 | -
ATP:[pyruvate dehydrogenase (lipoamide)] phosphotransferase | L-seryl-[protein] + ATP -> H+ + ADP + O-phospho-L-seryl-[pyruvate dehydrogenase E1 alpha subunit] | cytoplasm | 2.7.11.2 | O31435 or O34507 or P10728 or P17904 or P37562 | -
ATP:[hydroxymethylglutaryl-CoA reductase (NADPH)] phosphotransferase | L-seryl-[protein] + ATP -> H+ + ADP + O-phospho-L-seryl-[pyruvate dehydrogenase E1 alpha subunit] | cytoplasm | 2.7.11.31 | O31435 or O34507 or P10728 or P17904 or P37562 | -
ATP:rhodopsin phosphotransferase | L-seryl-[protein] + ATP -> H+ + ADP + O-phospho-L-seryl-[pyruvate dehydrogenase E1 alpha subunit] | cytoplasm | 2.7.11.14 | O31435 or O34507 or P10728 or P17904 or P37562 | -
rhea_46600_c | L-seryl-[protein] + ATP -> H+ + ADP + O-phospho-L-seryl-[pyruvate dehydrogenase E1 alpha subunit] | cytoplasm | - | O31435 or O34507 or P10728 or P17904 or P37562 | -
succinate:quinone oxidoreductase | a ubiquinone + Succinate -> a ubiquinol + Fumarate | cytoplasm | 1.3.5.1 | P08064 | -
rhea_29215_c | Fumarate + Menaquinol 8 -> Succinate + Menaquinone 8 | cytoplasm | - | P08064 | -
rhea_75711_c | a rhodoquinone + Succinate -> a rhodoquinol + Fumarate | cytoplasm | 1.3.5.1 | P08064 | -
rhea_33863_c | Succinate + menaquinone-7 -> Fumarate + menaquinol-7 | cytoplasm | - | P08064 | -
rhea_43692_c | L-threonyl-[myosin heavy-chain] + ADP -> H+ + AMP + O-phospho-L-threonyl-[myosin heavy-chain] | cytoplasm | 2.7.11.32 | P54470 | -
rhea_43696_c | H+ + Phosphate + O-phospho-L-threonyl-[myosin heavy-chain] -> L-threonyl-[myosin heavy-chain] + Diphosphate | cytoplasm | 2.7.4.27 | P54470 | -
rhea_53900_c | L-threonyl-[myosin heavy-chain] + ATP -> H+ + ADP + O-phospho-L-threonyl-[myosin heavy-chain] | cytoplasm | 2.7.11.18 | O31435 or O34507 or P10728 or P17904 or P37562 | -
rhea_53988_c | H2O + O-phospho-L-threonyl-[myosin heavy-chain] -> L-threonyl-[myosin heavy-chain] + Phosphate | cytoplasm | 3.1.3.53 | O34779 | -
ATP:tau-protein O-phosphotransferase | L-threonyl-[myosin heavy-chain] + ATP -> H+ + ADP + O-phospho-L-threonyl-[myosin heavy-chain] | cytoplasm | 2.7.11.26 | O31435 or O34507 or P10728 or P17904 or P37562 | -
rhea_53920_c | L-threonyl-[myosin heavy-chain] + ATP -> H+ + ADP + O-phospho-L-threonyl-[myosin heavy-chain] | cytoplasm | 2.7.11.8 | O31435 or O34507 or P10728 or P17904 or P37562 | -
rhea_56552_c | L-threonyl-[myosin heavy-chain] + ATP -> H+ + ADP + O-phospho-L-threonyl-[myosin heavy-chain] | cytoplasm | 2.7.11.14 | O31435 or O34507 or P10728 or P17904 or P37562 | -